One subsystem of Path2Models BMID000000142726, a genome-scale metabolic model of Streptococcus pyogenes M1 476: 4 reactions and 6 genes.
The model assigns no subsystems; reactions are grouped by the KEGG pathway of their KEGG reaction, so a group may be only a fragment of its pathway. Arrows are two-way because the pipeline did not curate directions.

reaction | equation | compartment | EC | gene rule | PMID
butanoyl-CoA:acetyl-CoA C-butanoyltransferase | CoA + 3-oxohexanoyl-CoA <-> acetyl-CoA(4-) + butanoyl-CoA | intracellular | 2.3.1.155, 2.3.1.16, 2.3.1.9 | M1GAS476_0157 or M1GAS476_0489 or M1GAS476_1422 | -
Acetyl-CoA:acetyl-CoA C-acetyltransferase | CoA + acetoacetyl-CoA(4-) <-> 2 acetyl-CoA(4-) | intracellular | 2.3.1.16, 2.3.1.9 | M1GAS476_0157 or M1GAS476_0489 or M1GAS476_1422 | -
primary_alcohol:NAD+ oxidoreductase | H(+) + NADH(2-) + aldehyde <-> NAD(+) + a primary alcohol | intracellular | 1.1.1.1, 1.1.1.71 | M1GAS476_0064 or M1GAS476_0065 | -
Palmitate:CoA ligase (AMP-forming) | diphosphate(3-) + AMP + palmitoyl-CoA <-> palmitate + CoA + ATP | intracellular | 6.2.1.12, 6.2.1.3 | M1GAS476_0490 | -

Subsystem: Fatty acid degradation